One subsystem of Path2Models BMID000000142040, a genome-scale metabolic model of Thermotoga petrophila (strain RKU-1 / ATCC BAA-488 / DSM 13995): 11 reactions and 10 genes.
The model assigns no subsystems; reactions are grouped by the KEGG pathway of their KEGG reaction, so a group may be only a fragment of its pathway. Arrows are two-way because the pipeline did not curate directions.

reaction | equation | compartment | EC | gene rule | PMID
Biotinyl-5'-AMP:apo-[carboxylase] ligase (AMP-forming) | H(+) + AMP + Holo-[carboxylase] <=> biotinyl-5'-AMP + Apo-[carboxylase] | intracellular | 6.3.4.10, 6.3.4.11, 6.3.4.15, 6.3.4.9 | Tpet_0700 | -
biotin:CoA ligase (AMP-forming) | H(+) + ATP + biotin <=> diphosphate(3-) + biotinyl-5'-AMP | intracellular | 6.2.1.11, 6.3.4.10, 6.3.4.11, 6.3.4.15, 6.3.4.9 | Tpet_0700 | -
dethiobiotin:sulfur sulfurtransferase | 2 H(+) + dethiobiotin(1-) + 2 S-adenosyl-L-methionine + 2 e(-) + a sulfur acceptor <=> biotin + 2 5'-deoxyadenosine + 2 L-methionine zwitterion | intracellular | 2.8.1.6 | Tpet_0559 or Tpet_0681 or Tpet_1502 | -
3-hydroxyglutaryl-[acp]-methyl-ester:NADP+ oxidoreductase | H(+) + NADPH + 3-Ketoglutaryl-[acp] methyl ester <=> NADP(+) + 3-Hydroxyglutaryl-[acp] methyl ester | intracellular | 1.1.1.100 | Tpet_0904 or Tpet_1020 or Tpet_1580 | -
3-hydroxyglutaryl-[acp]-methyl-ester hydro-lyase | H2O + Enoylglutaryl-[acp] methyl ester <=> 3-Hydroxyglutaryl-[acp] methyl ester | intracellular | 4.2.1.59 | Tpet_0127 | -
3-hydroxypimeloyl-[acp]-methyl-ester:NADP+ oxidoreductase | H(+) + NADPH + 3-Ketopimeloyl-[acp] methyl ester <=> NADP(+) + 3-Hydroxypimeloyl-[acp] methyl ester | intracellular | 1.1.1.100 | Tpet_0904 or Tpet_1020 or Tpet_1580 | -
3-hydroxypimeloyl-[acp]-methyl-ester hydro-lyase | H2O + Enoylpimeloyl-[acp] methyl ester <=> 3-Hydroxypimeloyl-[acp] methyl ester | intracellular | 4.2.1.59 | Tpet_0127 | -
S-Adenosyl-L-methionine:8-amino-7-oxononanoate aminotransferase | 8-amino-7-oxononanoic acid zwitterion + S-adenosyl-L-methionine <=> 7,8-diaminononanoate cation + S-adenosyl-4-methylthio-2-oxobutanoate | intracellular | 2.6.1.62 | MetaCyc_GHJI_1104_MONOMER | -
7,8-Diaminononanoate:carbon-dioxide cyclo-ligase | 3 H(+) + dethiobiotin(1-) + ADP + phosphate <=> 7,8-diaminononanoate cation + CO(2) + ATP | intracellular | 6.3.3.3 | - | -
glutaryl-[acp]-methyl-ester:malonyl-[acyl-carrier protein] C-acyltransferase (decarboxylating) | CO(2) + holo-[acyl-carrier protein] + 3-Ketopimeloyl-[acp] methyl ester <=> carboxyacetyl-[acyl-carrier protein] + Glutaryl-[acp] methyl ester | intracellular | 2.3.1.179, 2.3.1.41 | Tpet_0126 | -
malonyl-[acyl-carrier protein]-methyl-ester:malonyl-[acyl-carrier protein] C-acyltransferase | CO(2) + holo-[acyl-carrier protein] + 3-Ketoglutaryl-[acp] methyl ester <=> carboxyacetyl-[acyl-carrier protein] + Malonyl-[acp] methyl ester | intracellular | 2.3.1.179, 2.3.1.41 | Tpet_0126 | -

Genes: Tpet_0700, Tpet_0559, Tpet_0681, Tpet_1502, Tpet_0904, Tpet_1020, Tpet_1580, Tpet_0127, Tpet_0126, MetaCyc_GHJI_1104_MONOMER

Subsystem: Biotin metabolism